Lactobacillus alimentarius DSM 20249 (Tjmoutinho/Lactobacillus): Thiamine metabolism
Organism: Companilactobacillus alimentarius
6 reactions and 5 genes.
The model file names no subsystems; reactions are grouped by the subsystem or pathway that their identifiers have in BiGG, VMH, KEGG or MetaCyc, so a group may be only a fragment of its pathway.

- ATP + Thiamin ⇌ AMP + TPP + H+ in the cytosol. ATP:thiamine diphosphotransferase (EC 2.7.6.2), encoded by 1423720_._3_._peg_._2149.
- ATP + H+ + Thiamine phosphate ⇌ ADP + TPP in the cytosol. ATP:thiamin-phosphate phosphotransferase (EC 2.7.4.16), encoded by 1423720_._3_._peg_._1937.
- H2O + Thiamin → H+ + Toxopyrimidine + 4-Methyl-5--2-hydroxyethyl-thiazole in the cytosol. Thiamin hydrolase (EC 3.5.99.2), encoded by 1423720_._3_._peg_._764.
- ATP + Toxopyrimidine ⇌ ADP + H+ + 4-Amino-5-phosphomethyl-2-methylpyrimidine in the cytosol. ATP:4-amino-5-hydroxymethyl-2-methylpyrimidine 5-phosphotransferase (EC 2.7.1.49), encoded by 1423720_._3_._peg_._1481.
- ATP + H+ + 4-Amino-5-phosphomethyl-2-methylpyrimidine ⇌ ADP + 4-Amino-2-methyl-5-diphosphomethylpyrimidine in the cytosol. ATP:4-amino-2-methyl-5-phosphomethylpyrimidine phosphotransferase (EC 2.7.4.7), encoded by 1423720_._3_._peg_._1481.
- Pyruvate + H+ + Glyceraldehyde3-phosphate → CO2 + 1-deoxy-D-xylulose5-phosphate in the cytosol. 1-Deoxy-D-xylulose-5-phosphate pyruvate-lyase (carboxylating) (EC 2.2.1.7), encoded by 1423720_._3_._peg_._763.

Genes: 1423720_._3_._peg_._1481, 1423720_._3_._peg_._2149, 1423720_._3_._peg_._764, 1423720_._3_._peg_._763, 1423720_._3_._peg_._1937